38289.55 (emmamglass/PATHGENN): Starch and sucrose metabolism
Organism: Corynebacterium jeikeium
12 reactions and 15 genes.
The model file names no subsystems; reactions are grouped by the subsystem or pathway that their identifiers have in BiGG, VMH, KEGG or MetaCyc, so a group may be only a fragment of its pathway.
Gene identifiers with a prefix, such as deo:CAY53_10930, appear to be sequence matches in KEGG and can belong to other species.

1. UDP glucuronic epimerase, EC 5.1.3.6
   UDPglucuronate <=> UDPgalacturonate  (cytosol)
   Genes: deo:CAY53_10930

2. D-Glucoside glucohydrolase, EC 3.2.1.21
   D-Glucoside + H2O <=> D-Glucose + ROH  (cytosol)
   Genes: mfol:DXT68_14260 or cxe:FOB82_08690 or lxy:O159_27230

3. Cellobiose Glucohydrolase, EC 3.2.1.21
   CELB + H2O <=> 2 beta-D-Glucose  (cytosol)
   Genes: mfol:DXT68_14260 or cxe:FOB82_08690 or lxy:O159_27230

4. 1,4-alpha-D-Glucan:orthophosphate alpha-D-glucosyltransferase, EC 2.4.1.1
   Amylose + Glucose-1-phosphate <=> Starch + Phosphate  (cytosol)
   Genes: coa:DR71_426 or coa:DR71_1900 or mick:B1A86_00005805

5. R06212, EC 2.7.1.69
   Sucrose + Protein N-pros-phosphohistidine <=> 6-Phosphosucrose + Protein histidine  (cytosol)
   Genes: wpa:CO680_03145

6. Maltose alpha-D-glucosylmutase, EC 5.4.99.16
   Maltose <=> TRHL  (cytosol)
   Genes: coa:DR71_433

7. maltose glucohydrolase, EC 3.2.1.20
   H2O + Maltose <=> 2 ALPHA-D-GLUCOSE  (cytosol)
   Genes: dco:SAMEA4475696_1400

8. Alpha,Alpha-Trehalose:Orthophosphate Beta-D-Glucosyltransferase, EC 2.4.1.64
   beta-D-Glucose 1-phosphate + ALPHA-D-GLUCOSE => TRHL + Phosphate  (cytosol)
   Genes: aai:AARI_00540 or coa:DR71_1337

9. R06088, EC 3.2.1.20, 3.2.1.26, 3.2.1.48
   H2O + Sucrose <=> FRUCTOSE + ALPHA-D-GLUCOSE  (cytosol)
   Genes: dco:SAMEA4475696_1400

10. beta-D-Glucose 1-phosphate 1,6-phosphomutase, EC 5.4.2.6
   beta-D-Glucose 1-phosphate <=> beta-D-Glucose 6-phosphate  (cytosol)
   Genes: mca:MCA2733

11. ATP:alpha-maltose 1-phosphotransferase, EC 2.7.1.175
   ATP + Maltose <=> 4-O-alpha-D-glucopyranosyl-1-O-phosphonato-alpha-D-glucopyranose + ADP + H+  (cytosol)
   Genes: coa:DR71_434

12. Adenosine Diphosphate Glucose Pyrophosphorylase, EC 2.7.7.27
   ATP + Glucose-1-phosphate => ADPglucose + PPi  (cytosol)
   Genes: coa:DR71_1821